Path2Models BMID000000141458: Tetracycline biosynthesis
Organism: Campylobacter jejuni subsp. doylei (strain ATCC BAA-1458 / RM4099 / 269.97)
1 reaction and 4 genes.
The model assigns no subsystems; reactions are grouped by the KEGG pathway of their KEGG reaction, so a group may be only a fragment of its pathway. Arrows are two-way because the pipeline did not curate directions.

- H(+) + malonyl-CoA(5-) + ADP + phosphate <=> acetyl-CoA(4-) + ATP + bicarbonate in the intracellular. Acetyl-CoA:carbon-dioxide ligase (ADP-forming) (EC 6.4.1.2), encoded by JJD26997_0140 or JJD26997_0431 or JJD26997_0432 or JJD26997_1494. KEGG R00742.